One subsystem of Plasmodium cynomolgi strain B_GCF_000321355.1.faa (wupeng1998/PEAR), a genome-scale metabolic model of Plasmodium cynomolgi strain B: 36 reactions and 20 genes.
The model file names no subsystems; reactions are grouped by the subsystem or pathway that their identifiers have in BiGG, VMH, KEGG or MetaCyc, so a group may be only a fragment of its pathway.

reaction | equation | compartment | EC | gene rule | PMID
Acetaldehyde reversible transport | Acetaldehyde [extracellular space] <=> Acetaldehyde [cytosol] | several | - | none (spontaneous) | -
Acetate reversible transport via proton symport | Acetate [extracellular space] + H+ [extracellular space] => Acetate [cytosol] + H+ [cytosol] | several | - | XP_004222463.1 | -
ARGtiDF | L-Arginine [extracellular space] <=> L-Arginine [cytosol] | several | - | XP_004222126.1 or XP_004222547.1 or XP_004222859.1 or XP_004223211.1 or XP_004224242.1 or XP_004225089.1 or XP_004225402.1 | -
Benzoate transport (diffusion) | Benzoate [extracellular space] <=> Benzoate [cytosol] | several | - | none (spontaneous) | -
CO2 transporter via diffusion | CO2 [extracellular space] <=> CO2 [cytosol] | several | - | none (spontaneous) | -
L-cysteine transport via diffusion (extracellular to cytosol) | L-Cysteine [extracellular space] <=> L-Cysteine [cytosol] | several | - | XP_004222126.1 or XP_004222547.1 or XP_004222859.1 or XP_004223211.1 or XP_004224242.1 or XP_004225089.1 or XP_004225402.1 | -
D lactate transport via proton symport | H+ [extracellular space] + D-Lactate [extracellular space] => H+ [cytosol] + D-Lactate [cytosol] | several | - | XP_004221785.1 or XP_004225396.1 | -
Iron  II  transport | Fe2+ [extracellular space] => Fe2+ [cytosol] | several | - | XP_004221381.1 or XP_004223401.1 or XP_004224113.1 | -
L-glutamine transport via diffusion | L-Glutamine [extracellular space] <=> L-Glutamine [cytosol] | several | - | XP_004222126.1 or XP_004222547.1 or XP_004222859.1 or XP_004223211.1 or XP_004224242.1 or XP_004225089.1 or XP_004225402.1 | -
Glycerol transport via channel | Glycerol [cytosol] <=> Glycerol [extracellular space] | several | - | XP_004222550.1 | -
Glycine transport via sodium symport | Glycine [extracellular space] + Sodium [extracellular space] => Glycine [cytosol] + Sodium [cytosol] | several | - | - | -
Oxidized glutathione irreversible uniport | Oxidized glutathione [extracellular space] => Oxidized glutathione [cytosol] | several | - | XP_004220522.1 or XP_004225067.1 | -
Glutathione transport | Reduced glutathione [cytosol] => Reduced glutathione [extracellular space] | several | - | XP_004220522.1 or XP_004225067.1 | -
Guanine transport | Guanine [extracellular space] <=> Guanine [cytosol] | several | - | XP_004220709.1 or XP_004223544.1 | -
H2O transport via diffusion | H2O [extracellular space] <=> H2O [cytosol] | several | - | XP_004222550.1 (can also be spontaneous) | -
Hypoxanthine transport | Hypoxanthine [extracellular space] <=> Hypoxanthine [cytosol] | several | - | XP_004223544.1 | -
LYStiDF | L-Lysine [extracellular space] <=> L-Lysine [cytosol] | several | - | XP_004222126.1 or XP_004222547.1 or XP_004222859.1 or XP_004223211.1 or XP_004224242.1 or XP_004225089.1 or XP_004225402.1 | -
L lactate reversible transport via proton symport | H+ [extracellular space] + L-Lactate [extracellular space] => H+ [cytosol] + L-Lactate [cytosol] | several | - | XP_004221785.1 or XP_004225396.1 | -
Mannose-6-phosphate transport via phosphate antiport | D-Mannose 6-phosphate [extracellular space] + 2 Phosphate [cytosol] => D-Mannose 6-phosphate [cytosol] + 2 Phosphate [extracellular space] | several | - | - | -
L methionine reversible transport via proton symport | H+ [extracellular space] + L-Methionine [extracellular space] => H+ [cytosol] + L-Methionine [cytosol] | several | - | - | -
Ammonia reversible transport | Ammonium [extracellular space] <=> Ammonium [cytosol] | several | - | XP_004222550.1 | -
L-phenylalanine transport via diffusion (extracellular to cytosol) | L-Phenylalanine [extracellular space] <=> L-Phenylalanine [cytosol] | several | - | XP_004222126.1 or XP_004222547.1 or XP_004222859.1 or XP_004223211.1 or XP_004224242.1 or XP_004225089.1 or XP_004225402.1 | -
Phosphate reversible transport via symport | H+ [extracellular space] + Phosphate [extracellular space] => H+ [cytosol] + Phosphate [cytosol] | several | - | XP_004223604.1 | -
Pantothenate reversible transport via proton symport | H+ [extracellular space] + (R)-Pantothenate [extracellular space] => H+ [cytosol] + (R)-Pantothenate [cytosol] | several | - | XP_004222279.1 | -
Pyruvate transport in via proton symport | H+ [extracellular space] + Pyruvate [extracellular space] => H+ [cytosol] + Pyruvate [cytosol] | several | - | XP_004221785.1 or XP_004225396.1 | -
Spermidine transport in via proton antiport | H+ [extracellular space] + Spermidine [cytosol] => H+ [cytosol] + Spermidine [extracellular space] | several | - | - | -
Thymine reversible transport via facilated diffusion | Thymine [extracellular space] <=> Thymine [cytosol] | several | - | XP_004220709.1 or XP_004223544.1 | -
L-tyrosine transport | L-Tyrosine [extracellular space] <=> L-Tyrosine [cytosol] | several | - | XP_004222126.1 or XP_004222547.1 or XP_004222859.1 or XP_004223211.1 or XP_004224242.1 or XP_004225089.1 or XP_004225402.1 | -
Uracil transport via facilated diffusion | Uracil [extracellular space] <=> Uracil [cytosol] | several | - | XP_004220709.1 or XP_004223544.1 | -
Boundary reactions, cytosol, both ways: N-Acetyl-L-glutamate.
Boundary reactions, extracellular space, both ways: Glycolaldehyde; Nicotinamide; Octadecenoate (n-C18:1); Protoheme; Pyridoxine.
Boundary reactions, extracellular space, leaves the system: NMN.

Genes: XP_004222463.1, XP_004222126.1, XP_004222547.1, XP_004222859.1, XP_004223211.1, XP_004224242.1, XP_004225089.1, XP_004225402.1, XP_004221785.1, XP_004225396.1, XP_004221381.1, XP_004223401.1, XP_004224113.1, XP_004222550.1, XP_004220522.1, XP_004225067.1, XP_004220709.1, XP_004223544.1, XP_004223604.1, XP_004222279.1

Subsystem: Transport, extracellular